# Pentose and glucuronate interconversions - Escherichia coli O139:H28 E24377A (ETEC)
KEGG pathway ecw00040
Organism: Escherichia coli O139:H28 E24377A (ETEC) (Prokaryotes > Bacteria > Enterobacteria > Escherichia)
Projected from a reference pathway through KEGG orthologs, so not all of it need apply to this organism.
Class: Metabolism > Carbohydrate metabolism

## Glucuronate degradation, glucuronate => pyruvate + glyceraldehyde-3P (module M00061, complete in this genome)
Step 1: D-Glucuronate <=> D-Fructuronate (R01482, EC 5.3.1.12). Catalysed by glucuronate isomerase: uxaC (EcE24377A_3560).
Step 2: D-Fructuronate <=> D-Mannonate. D-Mannonate + NAD+ <=> D-Fructuronate + NADH + H+ (R02454, EC 1.1.1.57). Catalysed by fructuronate reductase: EcE24377A_1751, EcE24377A_4921.
Step 3: D-Mannonate <=> 2-Dehydro-3-deoxy-D-gluconate. D-Mannonate <=> 2-Dehydro-3-deoxy-D-gluconate + H2O (R05606, EC 4.2.1.8). Catalysed by mannonate dehydratase: uxuA (EcE24377A_4920); mannonate dehydratase: rspA1 (EcE24377A_1788), rspA2 (EcE24377A_4500).
Step 4: 2-Dehydro-3-deoxy-D-gluconate <=> 2-Dehydro-3-deoxy-6-phospho-D-gluconate. ATP + 2-Dehydro-3-deoxy-D-gluconate <=> ADP + 2-Dehydro-3-deoxy-6-phospho-D-gluconate (R01541, EC 2.7.1.45). Catalysed by 2-dehydro-3-deoxygluconokinase: kdgK (EcE24377A_4014).
Step 5: 2-Dehydro-3-deoxy-6-phospho-D-gluconate <=> Pyruvate + D-Glyceraldehyde 3-phosphate. 2-Dehydro-3-deoxy-6-phospho-D-gluconate <=> D-Glyceraldehyde 3-phosphate + Pyruvate (R05605, EC 4.1.2.14). Catalysed by 2-dehydro-3-deoxyphosphogluconate aldolase / (4S)-4-hydroxy-2-oxoglutarate aldolase: eda (EcE24377A_2080); 2-dehydro-3-deoxy-phosphogluconate aldolase: EcE24377A_3271.

## Galacturonate degradation, bacteria, galacturonate => pyruvate + glyceraldehyde-3P (module M00631, complete in this genome)
Step 1: D-Galacturonate <=> D-Tagaturonate (R01983, EC 5.3.1.12). Catalysed by glucuronate isomerase: uxaC.
Step 2: D-Tagaturonate => D-Altronate. D-Altronate + NAD+ <=> D-Tagaturonate + NADH + H+ (R02555, EC 1.1.1.58). Catalysed by tagaturonate reductase: uxaB (EcE24377A_1721).
Step 3: D-Altronate => 2-Dehydro-3-deoxy-D-gluconate. D-Altronate <=> 2-Dehydro-3-deoxy-D-gluconate + H2O (R01540, EC 4.2.1.7). Catalysed by altronate hydrolase: uxaA (EcE24377A_3559).
Step 4: 2-Dehydro-3-deoxy-D-gluconate <=> 2-Dehydro-3-deoxy-6-phospho-D-gluconate. Reaction R01541 (kdgK), as in step 4 of module M00061.
Step 5: 2-Dehydro-3-deoxy-6-phospho-D-gluconate <=> Pyruvate + D-Glyceraldehyde 3-phosphate. Reaction R05605 (eda, EcE24377A_3271), as in step 5 of module M00061.

## Further reactions
- UDP-glucose <=> UDP-glucuronate. UDP-glucose + H2O + 2 NAD+ <=> UDP-glucuronate + 2 NADH + 2 H+ (R00286, EC 1.1.1.22). Catalysed by UDPglucose 6-dehydrogenase: ugd (EcE24377A_2319).
- beta-D-Glucuronoside => D-Glucuronate. H2O + beta-D-Glucuronoside <=> D-Glucuronate + Alcohol (R01478, EC 3.2.1.31). Catalysed by beta-glucuronidase: uidA (EcE24377A_1825).
- Xylitol <=> D-Xylulose. Xylitol + NAD+ <=> D-Xylulose + NADH + H+ (R01896, EC 1.1.1.14). Catalysed by L-iditol 2-dehydrogenase: gutB (EcE24377A_1998).
- D-Xylulose <=> D-Xylulose 5-phosphate. ATP + D-Xylulose <=> ADP + D-Xylulose 5-phosphate (R01639, EC 2.7.1.17). Catalysed by xylulokinase: xylB (EcE24377A_4060).
- Pectin => Pectate. Pectin + n H2O <=> n Methanol + Pectate (R02362, EC 3.1.1.11). Catalysed by pectinesterase: EcE24377A_0799.
- D-Glucose 1-phosphate => UDP-glucose. UTP + D-Glucose 1-phosphate <=> Diphosphate + UDP-glucose (R00289, EC 2.7.7.9). Catalysed by UTP--glucose-1-phosphate uridylyltransferase: galU (EcE24377A_1385), galF (EcE24377A_2334).
- L-Gulonate <=> D-Fructuronate. L-Gulonate + NAD+ <=> D-Fructuronate + NADH + H+ (R10848, EC 1.1.1.380). Catalysed by L-gulonate 5-dehydrogenase: rspB (EcE24377A_1787).
- 3-Dehydro-L-gulonate <=> (4R,5S)-4,5,6-Trihydroxy-2,3-dioxohexanoate. 3-Dehydro-L-gulonate + NAD+ <=> (4R,5S)-4,5,6-Trihydroxy-2,3-dioxohexanoate + NADH + H+ (R02637, EC 1.1.1.130). Catalysed by 3-dehydro-L-gulonate 2-dehydrogenase: dlgD (EcE24377A_4072).
- 3-Dehydro-L-gulonate <=> (4R,5S)-4,5,6-Trihydroxy-2,3-dioxohexanoate. 3-Dehydro-L-gulonate + NADP+ <=> (4R,5S)-4,5,6-Trihydroxy-2,3-dioxohexanoate + NADPH + H+ (R02639, EC 1.1.1.130). Catalysed by 3-dehydro-L-gulonate 2-dehydrogenase: dlgD.
- 3-Dehydro-L-gulonate => 3-Dehydro-L-gulonate 6-phosphate. 3-Dehydro-L-gulonate + ATP <=> 3-Dehydro-L-gulonate 6-phosphate + ADP (R07127, EC 2.7.1.53). Catalysed by L-xylulokinase: lyx (EcE24377A_4077).
- 3-Dehydro-L-gulonate 6-phosphate => L-Xylulose 5-phosphate. 3-Dehydro-L-gulonate 6-phosphate + H+ <=> L-Xylulose 5-phosphate + CO2 (R07125, EC 4.1.1.85). Catalysed by 3-dehydro-L-gulonate-6-phosphate decarboxylase: sgbH (EcE24377A_4078), EcE24377A_4757.
- L-Xylulose <=> L-Xylulose 5-phosphate. ATP + L-Xylulose <=> ADP + L-Xylulose 5-phosphate (R01901, EC 2.7.1.53). Catalysed by L-xylulokinase: lyx.
- L-Xylulose <=> L-Xylulose 1-phosphate. ATP + L-Xylulose <=> ADP + L-Xylulose 1-phosphate (R01902, EC 2.7.1.5). Catalysed by rhamnulokinase: rhaB (EcE24377A_4435).
- L-Xylulose 1-phosphate <=> Glycerone phosphate + Glycolaldehyde (R01785, EC 4.1.2.19). Catalysed by rhamnulose-1-phosphate aldolase: rhaD (EcE24377A_4433).
- D-Xylose <=> D-Xylulose (R01432, EC 5.3.1.5). Catalysed by xylose isomerase: xylA (EcE24377A_4061).
- 5-Dehydro-4-deoxy-D-glucuronate <=> (4S)-4,6-Dihydroxy-2,5-dioxohexanoate (R04383, EC 5.3.1.17). Catalysed by 4-deoxy-L-threo-5-hexosulose-uronate ketol-isomerase: EcE24377A_3165.
- 2-Dehydro-3-deoxy-D-gluconate <=> (4S)-4,6-Dihydroxy-2,5-dioxohexanoate. 2-Dehydro-3-deoxy-D-gluconate + NAD+ <=> (4S)-4,6-Dihydroxy-2,5-dioxohexanoate + NADH + H+ (R01542, EC 1.1.1.127). Catalysed by 2-dehydro-3-deoxy-D-gluconate 5-dehydrogenase: kduD (EcE24377A_3164).
- D-Ribulose 5-phosphate <=> D-Xylulose 5-phosphate (R01529, EC 5.1.3.1). Catalysed by ribulose-phosphate 3-epimerase: rpe (EcE24377A_3855).
- D-Arabinose <=> D-Ribulose (R01577, EC 5.3.1.3). Catalysed by L-fucose/D-arabinose isomerase: fucI (EcE24377A_3107).
- D-Ribulose <=> D-Ribulose 5-phosphate. ATP + D-Ribulose <=> ADP + D-Ribulose 5-phosphate (R01526, EC 2.7.1.16). Catalysed by L-ribulokinase: araB (EcE24377A_0065).
- D-Ribulose => D-Ribulose 1-phosphate. ATP + D-Ribulose <=> ADP + D-Ribulose 1-phosphate (R12695, EC 2.7.1.51). Catalysed by L-fuculokinase: fucK (EcE24377A_3108).
- D-Ribulose 1-phosphate <=> Glycerone phosphate + Glycolaldehyde (R12696, EC 4.1.2.17). Catalysed by L-fuculose-phosphate aldolase: fucA (EcE24377A_3105).
- L-Arabinose <=> L-Ribulose (R01761, EC 5.3.1.4). Catalysed by L-arabinose isomerase: araA (EcE24377A_0064).
- L-Ribulose <=> L-Ribulose 5-phosphate. ATP + L-Ribulose <=> ADP + L-Ribulose 5-phosphate (R02439, EC 2.7.1.16). Catalysed by L-ribulokinase: araB.
- L-Ribulose 5-phosphate <=> L-Xylulose 5-phosphate (R03244, EC 5.1.3.22). Catalysed by L-ribulose-5-phosphate 3-epimerase: EcE24377A_4079, ulaE (EcE24377A_4758).
- L-Ribulose 5-phosphate <=> D-Xylulose 5-phosphate (R05850, EC 5.1.3.4). Catalysed by L-ribulose-5-phosphate 4-epimerase: araD (EcE24377A_0063), sgbE (EcE24377A_4080), ulaF (EcE24377A_4759).

## Modules complete in this genome
- Glucuronate degradation, glucuronate => pyruvate + glyceraldehyde-3P (M00061)
- Galacturonate degradation, bacteria, galacturonate => pyruvate + glyceraldehyde-3P (M00631)
